Path2Models BMID000000142824: One carbon pool by folate
Organism: Neisseria meningitidis serogroup B (strain M01-240149)
24 reactions and 12 genes.
The model assigns no subsystems; reactions are grouped by the KEGG pathway of their KEGG reaction, so a group may be only a fragment of its pathway. Arrows are two-way because the pipeline did not curate directions.

- (6R)-5,10-methylenetetrahydrofolate + dUMP ⇌ dTMP + dihydrofolate(2-) in the intracellular. 5,10-Methylenetetrahydrofolate:dUMP C-methyltransferase (EC 2.1.1.45), encoded by NMBM01240149_0478.
- H(+) + NADH(2-) + dihydrofolate(2-) ⇌ (6S)-5,6,7,8-tetrahydrofolate + NAD(+) in the intracellular. 5,6,7,8-tetrahydrofolate:NAD+ oxidoreductase (EC 1.5.1.3), encoded by NMBM01240149_1775.
- H(+) + NADH(2-) + folate ⇌ dihydrofolate(2-) + NAD(+) in the intracellular. dihydrofolate:NAD+ oxidoreductase (EC 1.5.1.3), encoded by NMBM01240149_1775.
- H(+) + dihydrofolate(2-) + NADPH ⇌ NADP(+) + (6S)-5,6,7,8-tetrahydrofolate in the intracellular. 5,6,7,8-tetrahydrofolate:NADP+ oxidoreductase (EC 1.5.1.3), encoded by NMBM01240149_1775.
- H(+) + NADPH + folate ⇌ dihydrofolate(2-) + NADP(+) in the intracellular. dihydrofolate:NADP+ oxidoreductase (EC 1.5.1.3), encoded by NMBM01240149_1775.
- H(+) + (6R)-5,10-methylenetetrahydrofolate + NADPH ⇌ 5-methyltetrahydrofolate(2-) + NADP(+) in the intracellular. 5-methyltetrahydrofolate:NADP+ oxidoreductase (EC 1.5.1.20, 1.7.99.5), encoded by NMBM01240149_1144.
- H(+) + NADH(2-) + (6R)-5,10-methylenetetrahydrofolate ⇌ 5-methyltetrahydrofolate(2-) + NAD(+) in the intracellular. 5-methyltetrahydrofolate:NAD+ oxidoreductase (EC 1.5.1.20), encoded by NMBM01240149_1144.
- L-methionine zwitterion + (6S)-5,6,7,8-tetrahydrofolate ⇌ homocysteine zwitterion + 5-methyltetrahydrofolate(2-) in the intracellular. 5-Methyltetrahydrofolate:L-homocysteine S-methyltransferase (EC 2.1.1.13, 2.1.1.14), encoded by NMBM01240149_1143.
- 2 H(+) + 2 reduced ferredoxin + (6R)-5,10-methylenetetrahydrofolate ⇌ 2 oxidized ferredoxin + 5-methyltetrahydrofolate(2-) in the intracellular. 5-methyltetrahydrofolate:ferredoxin oxidoreductase (EC 1.5.7.1), encoded by NMBM01240149_1144.
- 2 H(+) + 2 NADH(2-) + folate ⇌ (6S)-5,6,7,8-tetrahydrofolate + 2 NAD(+) in the intracellular. 5,6,7,8-tetrahydrofolate:NAD+ oxidoreductase (EC 1.5.1.3), encoded by NMBM01240149_1775.
- (6R)-5,10-methylenetetrahydrofolate + NAD(+) ⇌ NADH(2-) + (6R)-5,10-methenyltetrahydrofolate in the intracellular. 5,10-methylenetetrahydrofolate:NAD+ oxidoreductase (EC 1.5.1.15, 1.5.1.5), encoded by NMBM01240149_0103.
- H2O + N(1)-(5-phospho-D-ribosyl)glycinamide(1-) + (6R)-5,10-methenyltetrahydrofolate ⇌ 2 H(+) + N(2)-formyl-N(1)-(5-phospho-D-ribosyl)glycinamide(2-) + (6S)-5,6,7,8-tetrahydrofolate in the intracellular. R04326 (EC 2.1.2.2), encoded by NMBM01240149_0615.
- H(+) + N(2)-formyl-N(1)-(5-phospho-D-ribosyl)glycinamide(2-) + (6S)-5,6,7,8-tetrahydrofolate ⇌ 10-formyltetrahydrofolate(2-) + N(1)-(5-phospho-D-ribosyl)glycinamide(1-) in the intracellular. 10-Formyltetrahydrofolate:5'-phosphoribosylglycinamide formyltransferase (EC 2.1.2.2), encoded by NMBM01240149_0615 or NMBM01240149_0346 or NMBM01240149_1106.
- 10-formyltetrahydrofolate(2-) + 5-amino-1-(5-phospho-D-ribosyl)imidazole-4-carboxamide(2-) ⇌ 5-formamido-1-(5-phospho-D-ribosyl)imidazole-4-carboxamide(2-) + (6S)-5,6,7,8-tetrahydrofolate in the intracellular. 10-Formyltetrahydrofolate:5'-phosphoribosyl-5-amino-4-imidazolecarboxamide formyltransferase (EC 2.1.2.3), encoded by NMBM01240149_1106 or NMBM01240149_0346 or NMBM01240149_0615.
- (6R)-5,10-methylenetetrahydrofolate + H2O + glycine ⇌ L-serine + (6S)-5,6,7,8-tetrahydrofolate in the intracellular. 5,10-Methylenetetrahydrofolate:glycine hydroxymethyltransferase (EC 2.1.2.1), encoded by NMBM01240149_1059 or NMBM01240149_1528.
- NH4(+) + dihydrolipoylprotein + (6R)-5,10-methylenetetrahydrofolate ⇌ (6S)-5,6,7,8-tetrahydrofolate + S(8)-aminomethyldihydrolipoylprotein in the intracellular. S-aminomethyldihydrolipoylprotein:(6S)-tetrahydrofolate aminomethyltransferase (ammonia-forming) (EC 2.1.2.10), encoded by NMBM01240149_1528 or NMBM01240149_1059.
- (6S)-5,6,7,8-tetrahydrofolate + N-formylmethionyl-tRNA(fMet) ⇌ 10-formyltetrahydrofolate(2-) + Met-tRNA(Met) in the intracellular. 10-Formyltetrahydrofolate:L-methionyl-tRNA N-formyltransferase (EC 2.1.2.9), encoded by NMBM01240149_1978.
- H2O + (6R)-5,10-methenyltetrahydrofolate ⇌ H(+) + 10-formyltetrahydrofolate(2-) in the intracellular. 5,10-Methenyltetrahydrofolate 5-hydrolase (decyclizing) (EC 3.5.4.9, 6.3.4.3), encoded by NMBM01240149_0103.
- ATP + formate + (6S)-5,6,7,8-tetrahydrofolate ⇌ 10-formyltetrahydrofolate(2-) + ADP + phosphate in the intracellular. Formate:tetrahydrofolate ligase (ADP-forming) (EC 3.5.4.9, 6.3.4.3), encoded by NMBM01240149_0346 or NMBM01240149_0615 or NMBM01240149_1106.
- 2 H(+) + 2 NADPH + folate ⇌ 2 NADP(+) + (6S)-5,6,7,8-tetrahydrofolate in the intracellular. 5,6,7,8-tetrahydrofolate:NADP+ oxidoreductase (EC 1.5.1.3), encoded by NMBM01240149_1775.
- (6R)-5,10-methylenetetrahydrofolate + NADP(+) ⇌ (6R)-5,10-methenyltetrahydrofolate + NADPH in the intracellular. 5,10-methylenetetrahydrofolate:NADP+ oxidoreductase (EC 1.5.1.5), encoded by NMBM01240149_0103.
- H(+) + ATP + 5-Formyltetrahydrofolate ⇌ H(+) + (6R)-5,10-methenyltetrahydrofolate + ADP + phosphate in the intracellular. 5-Formyltetrahydrofolate cyclo-ligase (ADP-forming) (EC 6.3.3.2), encoded by NMBM01240149_2002.
- H2O + (6R)-5,10-methenyltetrahydrofolate ⇌ H(+) + 5-Formyltetrahydrofolate in the intracellular. S-Aminomethyldihydrolipoylprotein:(6S)-tetrahydrofolate aminomethyltransferase (ammonia-forming) (EC 2.1.2.10), encoded by NMBM01240149_1528.
- D-alanine zwitterion + (6R)-5,10-methylenetetrahydrofolate + H2O ⇌ 2-methylserine zwitterion + (6S)-5,6,7,8-tetrahydrofolate in the intracellular. 5,10-Methylenetetrahydrofolate:D-alanine 2-hydroxymethyltransferase (EC 2.1.2.7), encoded by NMBM01240149_1059 or NMBM01240149_1528.